EMBL GEMs Prevotella aurantiaca JCM 15754: Transport, Inner Membrane
Organism: Prevotella aurantiaca JCM 15754
103 reactions and 14 genes.
The model file names no subsystems; reactions are grouped by the subsystem or pathway that their identifiers have in BiGG, VMH, KEGG or MetaCyc, so a group may be only a fragment of its pathway.

1. 2-Acyl-sn-glycero-3-phosphatidate (n-C12:0) transporter via facilitated diffusion (periplasm)
   2-dodecanoyl-sn-glycerol 3-phosphate [periplasm] => 2-dodecanoyl-sn-glycerol 3-phosphate [cytosol]

2. 2-Acyl-sn-glycero-3-phosphatidate (n-C14:0) transporter via facilitated diffusion (periplasm)
   2-tetradecanoyl-sn-glycerol 3-phosphate [periplasm] => 2-tetradecanoyl-sn-glycerol 3-phosphate [cytosol]

3. 2-Acyl-sn-glycero-3-phosphatidate (n-C14:1) transporter via facilitated diffusion (periplasm)
   2-tetradec-7-enoyl-sn-glycerol 3-phosphate [periplasm] => 2-tetradec-7-enoyl-sn-glycerol 3-phosphate [cytosol]

4. 2-Acyl-sn-glycero-3-phosphatidate (n-C16:1) transporter via facilitated diffusion (periplasm)
   2-hexadec-9-enoyl-sn-glycerol 3-phosphate [periplasm] => 2-hexadec-9-enoyl-sn-glycerol 3-phosphate [cytosol]

5. 2-Acyl-sn-glycero-3-phosphatidate (n-C18:0) transporter via facilitated diffusion (periplasm)
   2-octadecanoyl-sn-glycerol 3-phosphate [periplasm] => 2-octadecanoyl-sn-glycerol 3-phosphate [cytosol]

6. 2-Acyl-sn-glycero-3-phosphatidate (n-C18:1) transporter via facilitated diffusion (periplasm)
   2-octadec-11-enoyl-sn-glycerol 3-phosphate [periplasm] => 2-octadec-11-enoyl-sn-glycerol 3-phosphate [cytosol]

7. 2-Acyl-sn-glycero-3-phosphoethanolamine (n-C12:0) transporter via facilitated diffusion (periplasm)
   2-Acyl-sn-glycero-3-phosphoethanolamine (n-C12:0) [periplasm] => 2-Acyl-sn-glycero-3-phosphoethanolamine (n-C12:0) [cytosol]

8. 2-Acyl-sn-glycero-3-phosphoethanolamine (n-C14:0) transporter via facilitated diffusion (periplasm)
   2-Acyl-sn-glycero-3-phosphoethanolamine (n-C14:0) [periplasm] => 2-Acyl-sn-glycero-3-phosphoethanolamine (n-C14:0) [cytosol]

9. 2-Acyl-sn-glycero-3-phosphoethanolamine (n-C14:1) transporter via facilitated diffusion (periplasm)
   2-Acyl-sn-glycero-3-phosphoethanolamine (n-C14:1) [periplasm] => 2-Acyl-sn-glycero-3-phosphoethanolamine (n-C14:1) [cytosol]

10. 2-Acyl-sn-glycero-3-phosphoethanolamine (n-C16:0) transporter via facilitated diffusion (periplasm)
   2-Acyl-sn-glycero-3-phosphoethanolamine (n-C16:0) [periplasm] => 2-Acyl-sn-glycero-3-phosphoethanolamine (n-C16:0) [cytosol]

11. 2-Acyl-sn-glycero-3-phosphoethanolamine (n-C16:1) transporter via facilitated diffusion (periplasm)
   2-Acyl-sn-glycero-3-phosphoethanolamine (n-C16:1) [periplasm] => 2-Acyl-sn-glycero-3-phosphoethanolamine (n-C16:1) [cytosol]

12. 2-Acyl-sn-glycero-3-phosphoethanolamine (n-C18:0) transporter via facilitated diffusion (periplasm)
   2-Acyl-sn-glycero-3-phosphoethanolamine (n-C18:0) [periplasm] => 2-Acyl-sn-glycero-3-phosphoethanolamine (n-C18:0) [cytosol]

13. 2-Acyl-sn-glycero-3-phosphoethanolamine (n-C18:1) transporter via facilitated diffusion (periplasm)
   2-Acyl-sn-glycero-3-phosphoethanolamine (n-C18:1) [periplasm] => 2-Acyl-sn-glycero-3-phosphoethanolamine (n-C18:1) [cytosol]

14. 2-Acyl-sn-glycero-3-phosphoglycerol (n-C12:0) transporter via facilitated diffusion (periplasm)
   2-Acyl-sn-glycero-3-phosphoglycerol (n-C12:0) [periplasm] => 2-Acyl-sn-glycero-3-phosphoglycerol (n-C12:0) [cytosol]

15. 2-Acyl-sn-glycero-3-phosphoglycerol (n-C14:0) transporter via facilitated diffusion (periplasm)
   2-Acyl-sn-glycero-3-phosphoglycerol (n-C14:0) [periplasm] => 2-Acyl-sn-glycero-3-phosphoglycerol (n-C14:0) [cytosol]

16. 2-Acyl-sn-glycero-3-phosphoglycerol (n-C14:1) transporter via facilitated diffusion (periplasm)
   2-Acyl-sn-glycero-3-phosphoglycerol (n-C14:1) [periplasm] => 2-Acyl-sn-glycero-3-phosphoglycerol (n-C14:1) [cytosol]

17. 2-Acyl-sn-glycero-3-phosphoglycerol (n-C16:0) transporter via facilitated diffusion (periplasm)
   2-Acyl-sn-glycero-3-phosphoglycerol (n-C16:0) [periplasm] => 2-Acyl-sn-glycero-3-phosphoglycerol (n-C16:0) [cytosol]

18. 2-Acyl-sn-glycero-3-phosphoglycerol (n-C16:1) transporter via facilitated diffusion (periplasm)
   2-Acyl-sn-glycero-3-phosphoglycerol (n-C16:1) [periplasm] => 2-Acyl-sn-glycero-3-phosphoglycerol (n-C16:1) [cytosol]

19. 2-Acyl-sn-glycero-3-phosphoglycerol (n-C18:0) transporter via facilitated diffusion (periplasm)
   2-Acyl-sn-glycero-3-phosphoglycerol (n-C18:0) [periplasm] => 2-Acyl-sn-glycero-3-phosphoglycerol (n-C18:0) [cytosol]

20. 2-Acyl-sn-glycero-3-phosphoglycerol (n-C18:1) transporter via facilitated diffusion (periplasm)
   2-Acyl-sn-glycero-3-phosphoglycerol (n-C18:1) [periplasm] => 2-Acyl-sn-glycero-3-phosphoglycerol (n-C18:1) [cytosol]

21. 2-oxobutanoate transport out via proton symport (periplasm)
   2-Oxobutanoate [cytosol] + H+ [cytosol] => H+ [periplasm] + 2-Oxobutanoate [periplasm]

22. H+/Isovalerate symport (periplasm)
   H+ [periplasm] + 3-Methylbutanoic acid [periplasm] => H+ [cytosol] + 3-Methylbutanoic acid [cytosol]

23. 4 hydroxyphenylacetate transport in via proton symport periplasm
   H+ [periplasm] + 4-Hydroxyphenylacetate [periplasm] => H+ [cytosol] + 4-Hydroxyphenylacetate [cytosol]

24. 4-hydroxy-L-threonine transport
   H+ [periplasm] + 4-Hydroxy-L-threonine [periplasm] <=> 4-Hydroxy-L-threonine [cytosol] + H+ [cytosol]

25. Na+/Acetate symport (periplasm)
   Acetate [periplasm] + Sodium [periplasm] <=> Acetate [cytosol] + Sodium [cytosol]

26. Adenine transport via proton symport (reversible) (periplasm)
   Adenine [periplasm] + H+ [periplasm] <=> Adenine [cytosol] + H+ [cytosol]
   Genes: HXN26_RS04275 [WP_025000664_1] or WP_025001042.1

27. Adenosine transport in via proton symport (periplasm)
   Adenosine [periplasm] + H+ [periplasm] <=> Adenosine [cytosol] + H+ [cytosol]
   Genes: WP_025001161.1

28. Arginine/agmatine antiport (periplasm)
   Agmatine [cytosol] + L-Arginine [periplasm] <=> L-Arginine [cytosol] + Agmatine [periplasm]

29. L-asparate transport via proton symport (3 H) (periplasm)
   L-Aspartate [periplasm] + 3 H+ [periplasm] => L-Aspartate [cytosol] + 3 H+ [cytosol]
   Genes: HXN26_RS10550 [WP_025001081_1] or HXN26_RS00940 [WP_025001213_1]

30. CO2 transporter via diffusion (periplasm)
   CO2 [periplasm] <=> CO2 [cytosol]
   Genes: none (spontaneous)

31. Cytidine transport in via proton symport (periplasm)
   Cytidine [periplasm] + H+ [periplasm] <=> Cytidine [cytosol] + H+ [cytosol]
   Genes: WP_025001161.1

32. Deoxyadenosine transport in via proton symport (periplasm)
   Deoxyadenosine [periplasm] + H+ [periplasm] => Deoxyadenosine [cytosol] + H+ [cytosol]
   Genes: WP_025001161.1

33. D-alanine transport in via proton symport (periplasm)
   D-Alanine [periplasm] + H+ [periplasm] => D-Alanine [cytosol] + H+ [cytosol]

34. M-diaminopimelic acid ABC transport (periplasm)
   ATP [cytosol] + H2O [cytosol] + Meso-2,6-Diaminoheptanedioate [periplasm] => Meso-2,6-Diaminoheptanedioate [cytosol] + ADP [cytosol] + H+ [cytosol] + Phosphate [cytosol]

35. D-arabinose transport via proton antiport (periplasm)
   H+ [periplasm] + D Arabinose [cytosol] => H+ [cytosol] + D Arabinose [periplasm]
   Genes: WP_025001633.1

36. Deoxycytidine transport in via proton symport (periplasm)
   Deoxycytidine [periplasm] + H+ [periplasm] => Deoxycytidine [cytosol] + H+ [cytosol]
   Genes: WP_025001161.1

37. Deoxyguanosine transport in via proton symport (periplasm)
   Deoxyguanosine [periplasm] + H+ [periplasm] => Deoxyguanosine [cytosol] + H+ [cytosol]
   Genes: WP_025001161.1

38. Deoxyinosine transport in via proton symport (periplasm)
   Deoxyinosine [periplasm] + H+ [periplasm] => Deoxyinosine [cytosol] + H+ [cytosol]
   Genes: WP_025001161.1

39. Deoxyuridine transport in via proton symport (periplasm)
   Deoxyuridine [periplasm] + H+ [periplasm] => Deoxyuridine [cytosol] + H+ [cytosol]
   Genes: WP_025001161.1

40. Ethanol reversible transport via diffusion (periplasm)
   Ethanol [periplasm] <=> Ethanol [cytosol]
   Genes: none (spontaneous)

41. Fatty-acid--CoA ligase (isobutanoate transport via vectoral Co-A coupling)
   ATP [cytosol] + CoA [cytosol] + H+ [periplasm] + Isobutyrate [periplasm] => AMP [cytosol] + H+ [cytosol] + Diphosphate [cytosol] + Isobutyryl-CoA [cytosol]

42. Fatty-acid--CoA ligase (butanoate transport via vectoral Co-A coupling)
   ATP [cytosol] + CoA [cytosol] + Butyrate (n-C4:0) [periplasm] + H+ [periplasm] => AMP [cytosol] + Butanoyl-CoA [cytosol] + H+ [cytosol] + Diphosphate [cytosol]

43. Iron (II) transport via ABC system (GTP) (periplasm)
   GTP [cytosol] + H2O [cytosol] + Fe2+ [periplasm] => Fe2+ [cytosol] + GDP [cytosol] + H+ [cytosol] + Phosphate [cytosol]
   Genes: WP_025000297.1

44. Iron (III) transport via ABC system (GTP) (periplasm)
   GTP [cytosol] + H2O [cytosol] + Fe3+ [periplasm] => Fe3+ [cytosol] + GDP [cytosol] + H+ [cytosol] + Phosphate [cytosol]
   Genes: WP_025000297.1

45. Enterochelin transport2 via ABC system periplasm
   ATP [cytosol] + Enterochelin [cytosol] + H2O [cytosol] => ADP [cytosol] + H+ [cytosol] + Phosphate [cytosol] + Enterochelin [periplasm]
   Genes: WP_025001553.1

46. Fumarate transport via proton symport (3 H) (periplasm)
   Fumarate [periplasm] + 3 H+ [periplasm] => Fumarate [cytosol] + 3 H+ [cytosol]
   Genes: HXN26_RS10550 [WP_025001081_1] or HXN26_RS00940 [WP_025001213_1]

47. Succinate:fumarate antiporter (periplasm)
   Succinate [cytosol] + Fumarate [periplasm] <=> Fumarate [cytosol] + Succinate [periplasm]
   Genes: HXN26_RS10550 [WP_025001081_1] or HXN26_RS00940 [WP_025001213_1]

48. Succintate transport via proton symport (3 H) (periplasm)
   3 H+ [periplasm] + Succinate [periplasm] => 3 H+ [cytosol] + Succinate [cytosol]
   Genes: HXN26_RS10550 [WP_025001081_1] or HXN26_RS00940 [WP_025001213_1]

49. Succinate transport out via proton antiport (periplasm)
   Succinate [cytosol] + H+ [periplasm] => H+ [cytosol] + Succinate [periplasm]

50. D-glucuronate transport via proton symport, reversible (periplasm)
   D-Glucuronate [periplasm] + H+ [periplasm] <=> D-Glucuronate [cytosol] + H+ [cytosol]

51. L-glutamate transport via proton symport, reversible (periplasm)
   L-Glutamate [periplasm] + H+ [periplasm] <=> L-Glutamate [cytosol] + H+ [cytosol]

52. Glycerol-3-phosphate : phosphate antiporter (periplasm)
   Phosphate [cytosol] + Glycerol 3-phosphate [periplasm] => Glycerol 3-phosphate [cytosol] + Phosphate [periplasm]

53. Glycerol transport via channel (periplasm)
   Glycerol [cytosol] <=> Glycerol [periplasm]
   Genes: none (spontaneous)

54. Guanosine transport in via proton symport (periplasm)
   Guanosine [periplasm] + H+ [periplasm] => Guanosine [cytosol] + H+ [cytosol]
   Genes: WP_025001161.1

55. Guanine transport in via proton symport (periplasm)
   Guanine [periplasm] + H+ [periplasm] => Guanine [cytosol] + H+ [cytosol]
   Genes: HXN26_RS04275 [WP_025000664_1] or WP_025001042.1

56. H2O transport via diffusion (periplasm)
   H2O [periplasm] <=> H2O [cytosol]
   Genes: none (spontaneous)

57. Hydrogen transport diffusion (periplasm)
   H2 [periplasm] <=> H2 [cytosol]
   Genes: none (spontaneous)

58. Hypoxanthine transport in via proton symport (periplasm)
   H+ [periplasm] + Hypoxanthine [periplasm] => H+ [cytosol] + Hypoxanthine [cytosol]
   Genes: HXN26_RS04275 [WP_025000664_1]

59. L-isoleucine transport via ABC system (periplasm)
   ATP [cytosol] + H2O [cytosol] + L-Isoleucine [periplasm] => ADP [cytosol] + H+ [cytosol] + L-Isoleucine [cytosol] + Phosphate [cytosol]

60. Inosine transport in via proton symport (periplasm)
   H+ [periplasm] + Inosine [periplasm] <=> H+ [cytosol] + Inosine [cytosol]
   Genes: WP_025001161.1

61. KDO(2)-lipid IV A transport via ABC system (periplasm)
   ATP [cytosol] + H2O [cytosol] + KDO(2)-lipid IV(A) [cytosol] => ADP [cytosol] + H+ [cytosol] + Phosphate [cytosol] + KDO(2)-lipid IV(A) [periplasm]
   Genes: WP_025000375.1

62. L-alanyl-L-glutamate transport in via proton symport (periplasm)
   L-alanine-L-glutamate [periplasm] + H+ [periplasm] => L-alanine-L-glutamate [cytosol] + H+ [cytosol]
   Genes: WP_025001167.1

63. L-lysine transport in via proton symport (periplasm)
   H+ [periplasm] + L-Lysine [periplasm] => H+ [cytosol] + L-Lysine [cytosol]

64. Malate transport via proton symport (3 H) (periplasm)
   3 H+ [periplasm] + L-Malate [periplasm] => 3 H+ [cytosol] + L-Malate [cytosol]
   Genes: HXN26_RS10550 [WP_025001081_1] or HXN26_RS00940 [WP_025001213_1]

65. Methanol reversible transport via diffusion (periplasm)
   Methanol [periplasm] <=> Methanol [cytosol]
   Genes: none (spontaneous)

66. Oxalate:Formate antiporter (periplasm)
   Formate [cytosol] + Oxalate [periplasm] <=> Oxalate [cytosol] + Formate [periplasm]

67. Phosphatidate transport via ABC system (n-C12:0, periplasm)
   ATP [cytosol] + H2O [cytosol] + 1,2-didodecanoyl-sn-glycerol 3-phosphate [cytosol] => ADP [cytosol] + H+ [cytosol] + Phosphate [cytosol] + 1,2-didodecanoyl-sn-glycerol 3-phosphate [periplasm]
   Genes: WP_025000375.1 or WP_036889183.1

68. Phosphatidate transport via ABC system (n-C14:0, periplasm)
   ATP [cytosol] + H2O [cytosol] + 1,2-ditetradecanoyl-sn-glycerol 3-phosphate [cytosol] => ADP [cytosol] + H+ [cytosol] + Phosphate [cytosol] + 1,2-ditetradecanoyl-sn-glycerol 3-phosphate [periplasm]
   Genes: WP_025000375.1 or WP_036889183.1

69. Phosphatidate transport via ABC system (n-C14:1, periplasm)
   ATP [cytosol] + H2O [cytosol] + 1,2-ditetradec-7-enoyl-sn-glycerol 3-phosphate [cytosol] => ADP [cytosol] + H+ [cytosol] + Phosphate [cytosol] + 1,2-ditetradec-7-enoyl-sn-glycerol 3-phosphate [periplasm]
   Genes: WP_025000375.1 or WP_036889183.1

70. Phosphatidate transport via ABC system (n-C16:0, periplasm)
   ATP [cytosol] + H2O [cytosol] + 1,2-dihexadecanoyl-sn-glycerol 3-phosphate [cytosol] => ADP [cytosol] + H+ [cytosol] + Phosphate [cytosol] + 1,2-dihexadecanoyl-sn-glycerol 3-phosphate [periplasm]
   Genes: WP_025000375.1 or WP_036889183.1

71. Phosphatidate transport via ABC system (n-C16:1, periplasm)
   ATP [cytosol] + H2O [cytosol] + 1,2-dihexadec-9-enoyl-sn-glycerol 3-phosphate [cytosol] => ADP [cytosol] + H+ [cytosol] + Phosphate [cytosol] + 1,2-dihexadec-9-enoyl-sn-glycerol 3-phosphate [periplasm]
   Genes: WP_025000375.1 or WP_036889183.1

72. Phosphatidate transport via ABC system (n-C18:0, periplasm)
   ATP [cytosol] + H2O [cytosol] + 1,2-dioctadecanoyl-sn-glycerol 3-phosphate [cytosol] => ADP [cytosol] + H+ [cytosol] + Phosphate [cytosol] + 1,2-dioctadecanoyl-sn-glycerol 3-phosphate [periplasm]
   Genes: WP_025000375.1 or WP_036889183.1

73. Phosphatidate transport via ABC system (n-C18:1, periplasm)
   ATP [cytosol] + H2O [cytosol] + 1,2-dioctadec-11-enoyl-sn-glycerol 3-phosphate [cytosol] => ADP [cytosol] + H+ [cytosol] + Phosphate [cytosol] + 1,2-dioctadec-11-enoyl-sn-glycerol 3-phosphate [periplasm]
   Genes: WP_025000375.1 or WP_036889183.1

74. Phenylacetic acid transport via sodium symport MSF
   Sodium [periplasm] + Phenylacetic acid [periplasm] <=> Sodium [cytosol] + Phenylacetic acid [cytosol]

75. Phosphatidylethanolamine transport via ABC system (n-C12:0, periplasm)
   ATP [cytosol] + H2O [cytosol] + Phosphatidylethanolamine (didodecanoyl, n-C12:0) [cytosol] => ADP [cytosol] + H+ [cytosol] + Phosphate [cytosol] + Phosphatidylethanolamine (didodecanoyl, n-C12:0) [periplasm]
   Genes: WP_025000375.1 or WP_025001089.1 or WP_036889183.1

76. Phosphatidylethanolamine transport via ABC system (n-C14:0, periplasm)
   ATP [cytosol] + H2O [cytosol] + Phosphatidylethanolamine (ditetradecanoyl, n-C14:0) [cytosol] => ADP [cytosol] + H+ [cytosol] + Phosphate [cytosol] + Phosphatidylethanolamine (ditetradecanoyl, n-C14:0) [periplasm]
   Genes: WP_025000375.1 or WP_036889183.1

77. Phosphatidylethanolamine transport via ABC system (n-C14:1, periplasm)
   ATP [cytosol] + H2O [cytosol] + Phosphatidylethanolamine (ditetradec-7-enoyl, n-C14:1) [cytosol] => ADP [cytosol] + H+ [cytosol] + Phosphate [cytosol] + Phosphatidylethanolamine (ditetradec-7-enoyl, n-C14:1) [periplasm]
   Genes: WP_025000375.1 or WP_036889183.1

78. Phosphatidylethanolamine transport via ABC system (n-C16:0, periplasm)
   ATP [cytosol] + H2O [cytosol] + Phosphatidylethanolamine (dihexadecanoyl, n-C16:0) [cytosol] => ADP [cytosol] + H+ [cytosol] + Phosphate [cytosol] + Phosphatidylethanolamine (dihexadecanoyl, n-C16:0) [periplasm]
   Genes: WP_025000375.1 or WP_025001089.1 or WP_036889183.1

79. Phosphatidylethanolamine transport via ABC system (n-C16:1, periplasm)
   ATP [cytosol] + H2O [cytosol] + Phosphatidylethanolamine (dihexadec-9enoyl, n-C16:1) [cytosol] => ADP [cytosol] + H+ [cytosol] + Phosphate [cytosol] + Phosphatidylethanolamine (dihexadec-9enoyl, n-C16:1) [periplasm]
   Genes: WP_025000375.1 or WP_025001089.1 or WP_036889183.1

80. Phosphatidylethanolamine transport via ABC system (n-C18:0, periplasm)
   ATP [cytosol] + H2O [cytosol] + Phosphatidylethanolamine (dioctadecanoyl, n-C18:0) [cytosol] => ADP [cytosol] + H+ [cytosol] + Phosphate [cytosol] + Phosphatidylethanolamine (dioctadecanoyl, n-C18:0) [periplasm]
   Genes: WP_025000375.1 or WP_025001089.1 or WP_036889183.1

81. Phosphatidylethanolamine transport via ABC system (n-C18:1, periplasm)
   ATP [cytosol] + H2O [cytosol] + Phosphatidylethanolamine (dioctadec-11-enoyl, n-C18:1) [cytosol] => ADP [cytosol] + H+ [cytosol] + Phosphate [cytosol] + Phosphatidylethanolamine (dioctadec-11-enoyl, n-C18:1) [periplasm]
   Genes: WP_025000375.1 or WP_025001089.1 or WP_036889183.1

82. Phosphatidylglycerol transport via ABC system (n-C12:0, periplasm)
   ATP [cytosol] + H2O [cytosol] + Phosphatidylglycerol (didodecanoyl, n-C12:0) [cytosol] => ADP [cytosol] + H+ [cytosol] + Phosphate [cytosol] + Phosphatidylglycerol (didodecanoyl, n-C12:0) [periplasm]
   Genes: WP_025000375.1 or WP_036889183.1

83. Phosphatidylglycerol transport via ABC system (n-C14:0, periplasm)
   ATP [cytosol] + H2O [cytosol] + Phosphatidylglycerol (ditetradecanoyl, n-C14:0) [cytosol] => ADP [cytosol] + H+ [cytosol] + Phosphate [cytosol] + Phosphatidylglycerol (ditetradecanoyl, n-C14:0) [periplasm]
   Genes: WP_025000375.1 or WP_036889183.1

84. Phosphatidylglycerol transport via ABC system (n-C14:1, periplasm)
   ATP [cytosol] + H2O [cytosol] + Phosphatidylglycerol (ditetradec-7-enoyl, n-C14:1) [cytosol] => ADP [cytosol] + H+ [cytosol] + Phosphate [cytosol] + Phosphatidylglycerol (ditetradec-7-enoyl, n-C14:1) [periplasm]
   Genes: WP_025000375.1 or WP_036889183.1

85. Phosphatidylglycerol transport via ABC system (n-C16:0, periplasm)
   ATP [cytosol] + H2O [cytosol] + Phosphatidylglycerol (dihexadecanoyl, n-C16:0) [cytosol] => ADP [cytosol] + H+ [cytosol] + Phosphate [cytosol] + Phosphatidylglycerol (dihexadecanoyl, n-C16:0) [periplasm]
   Genes: WP_025000375.1 or WP_036889183.1

86. Phosphatidylglycerol transport via ABC system (n-C16:1, periplasm)
   ATP [cytosol] + H2O [cytosol] + Phosphatidylglycerol (dihexadec-9-enoyl, n-C16:1) [cytosol] => ADP [cytosol] + H+ [cytosol] + Phosphate [cytosol] + Phosphatidylglycerol (dihexadec-9-enoyl, n-C16:1) [periplasm]
   Genes: WP_025000375.1 or WP_036889183.1

87. Phosphatidylglycerol transport via ABC system (n-C18:0, periplasm)
   ATP [cytosol] + H2O [cytosol] + Phosphatidylglycerol (dioctadecanoyl, n-C18:0) [cytosol] => ADP [cytosol] + H+ [cytosol] + Phosphate [cytosol] + Phosphatidylglycerol (dioctadecanoyl, n-C18:0) [periplasm]
   Genes: WP_025000375.1 or WP_036889183.1

88. Phosphatidylglycerol transport via ABC system (n-C18:1, periplasm)
   ATP [cytosol] + H2O [cytosol] + Phosphatidylglycerol (dioctadec-11-enoyl, n-C18:1) [cytosol] => ADP [cytosol] + H+ [cytosol] + Phosphate [cytosol] + Phosphatidylglycerol (dioctadec-11-enoyl, n-C18:1) [periplasm]
   Genes: WP_025000375.1 or WP_036889183.1

89. Phosphatidylglycerophosphate transport via ABC system (n-C18:0, periplasm)
   ATP [cytosol] + H2O [cytosol] + Phosphatidylglycerophosphate (dioctadecanoyl, n-C18:0) [cytosol] => ADP [cytosol] + H+ [cytosol] + Phosphate [cytosol] + Phosphatidylglycerophosphate (dioctadecanoyl, n-C18:0) [periplasm]
   Genes: WP_025000375.1 or WP_025001089.1 or WP_036889183.1

90. H+/Propionate symporter (periplasm)
   H+ [periplasm] + Propionate (n-C3:0) [periplasm] => H+ [cytosol] + Propionate (n-C3:0) [cytosol]

91. L-Prolinylglycine (Pro-Gly) transport via ABC system (periplasm)
   ATP [cytosol] + H2O [cytosol] + L-Prolinylglycine [periplasm] => ADP [cytosol] + H+ [cytosol] + Phosphate [cytosol] + L-Prolinylglycine [cytosol]

92. Pyruvate reversible transport via proton symport (periplasm)
   H+ [periplasm] + Pyruvate [periplasm] <=> H+ [cytosol] + Pyruvate [cytosol]

93. Salmochelin S4 transport via ABC system periplasm
   ATP [cytosol] + H2O [cytosol] + Salmochelin-S4 [cytosol] => ADP [cytosol] + H+ [cytosol] + Phosphate [cytosol] + Salmochelin-S4 [periplasm]
   Genes: WP_025001553.1

94. D-tartrate transport via proton symport (3 H) (periplasm)
   3 H+ [periplasm] + D-tartrate [periplasm] => 3 H+ [cytosol] + D-tartrate [cytosol]
   Genes: HXN26_RS10550 [WP_025001081_1] or HXN26_RS00940 [WP_025001213_1]

95. Thymidine transport in via proton symport (periplasm)
   H+ [periplasm] + Thymidine [periplasm] <=> H+ [cytosol] + Thymidine [cytosol]
   Genes: WP_025001161.1

96. Toluene transport via diffusion
   Toluene [periplasm] <=> Toluene [cytosol]

97. Uridine transport in via proton symport (periplasm)
   H+ [periplasm] + Uridine [periplasm] <=> H+ [cytosol] + Uridine [cytosol]
   Genes: WP_025001161.1

98. L-valine reversible transport via proton symport (periplasm)
   H+ [periplasm] + L-Valine [periplasm] <=> H+ [cytosol] + L-Valine [cytosol]

99. Xanthine transport in via proton symport (periplasm)
   H+ [periplasm] + Xanthine [periplasm] => H+ [cytosol] + Xanthine [cytosol]
   Genes: WP_025001042.1

100. Xanthine reversible transport (periplasm)
   Xanthine [periplasm] <=> Xanthine [cytosol]

101. Xanthosine transport via proton symport (periplasm)
   H+ [periplasm] + Xanthosine [periplasm] <=> H+ [cytosol] + Xanthosine [cytosol]
   Genes: WP_025001161.1

102. Indole transport via proton symport, irreversible (periplasm)
   H+ [cytosol] + Indole [cytosol] => H+ [periplasm] + Indole [periplasm]
   Genes: WP_025000989.1 or (WP_025000988.1 and WP_025000989.1)

103. Indole transport via proton symport, reversible (periplasm)
   H+ [periplasm] + Indole [periplasm] <=> H+ [cytosol] + Indole [cytosol]

Genes: HXN26_RS04275, WP_025001042.1, WP_025001161.1, HXN26_RS10550, HXN26_RS00940, WP_025001633.1, WP_025000297.1, WP_025001553.1, WP_025000989.1, WP_025000988.1, WP_025000375.1, WP_025001167.1, WP_036889183.1, WP_025001089.1